A KEGG organism pathway
Organism: Staphylococcus aureus subsp. aureus TW20 (MRSA) (Prokaryotes > Bacteria > Bacilli > Staphylococcus)
Projected from a reference pathway through KEGG orthologs, so not all of it need apply to this organism.

Reaction sequence 1:
Step 1: Phosphoenolpyruvate + D-Erythrose 4-phosphate => 2-Dehydro-3-deoxy-D-arabino-heptonate 7-phosphate. Phosphoenolpyruvate + D-Erythrose 4-phosphate + H2O <=> 2-Dehydro-3-deoxy-D-arabino-heptonate 7-phosphate + Orthophosphate (R01826, EC 2.5.1.54). Catalysed by 3-deoxy-7-phosphoheptulonate synthase / chorismate mutase: SATW20_17270.
Step 2: 2-Dehydro-3-deoxy-D-arabino-heptonate 7-phosphate => 3-Dehydroquinate. 2-Dehydro-3-deoxy-D-arabino-heptonate 7-phosphate <=> 3-Dehydroquinate + Orthophosphate (R03083, EC 4.2.3.4). Catalysed by 3-dehydroquinate synthase: aroB (SATW20_14640).
Step 3: 3-Dehydroquinate <=> 3-Dehydroshikimate. 3-Dehydroquinate <=> 3-Dehydroshikimate + H2O (R03084, EC 4.2.1.10). Catalysed by 3-dehydroquinate dehydratase I: SATW20_08780.
Step 4: 3-Dehydroshikimate <=> Shikimate. Shikimate + NADP+ <=> 3-Dehydroshikimate + NADPH + H+ (R02413, EC 1.1.1.25). Catalysed by shikimate dehydrogenase: aroE (SATW20_15920).
Step 5: Shikimate => Shikimate 3-phosphate. ATP + Shikimate <=> ADP + Shikimate 3-phosphate (R02412, EC 2.7.1.71). Catalysed by shikimate kinase: SATW20_15340.
Step 6: Shikimate 3-phosphate <=> 5-O-(1-Carboxyvinyl)-3-phosphoshikimate. Phosphoenolpyruvate + Shikimate 3-phosphate <=> Orthophosphate + 5-O-(1-Carboxyvinyl)-3-phosphoshikimate (R03460, EC 2.5.1.19). Catalysed by 3-phosphoshikimate 1-carboxyvinyltransferase: aroA (SATW20_14630).
Step 7: 5-O-(1-Carboxyvinyl)-3-phosphoshikimate => Chorismate. 5-O-(1-Carboxyvinyl)-3-phosphoshikimate <=> Chorismate + Orthophosphate (R01714, EC 4.2.3.5). Catalysed by chorismate synthase: aroC (SATW20_14650).

Reaction sequence 2:
Step 1: Chorismate => Anthranilate. Chorismate + Ammonia <=> Anthranilate + Pyruvate + H2O (R00985, EC 4.1.3.27). Catalysed by anthranilate synthase component I: trpE (SATW20_13670); anthranilate synthase component II: trpG (SATW20_13680). Alternatively: Chorismate + L-Glutamine <=> Anthranilate + Pyruvate + L-Glutamate (R00986, EC 4.1.3.27). Catalysed by anthranilate synthase component I: trpE; anthranilate synthase component II: trpG.
Step 2: Anthranilate <=> N-(5-Phospho-D-ribosyl)anthranilate. N-(5-Phospho-D-ribosyl)anthranilate + Diphosphate <=> Anthranilate + 5-Phospho-alpha-D-ribose 1-diphosphate (R01073, EC 2.4.2.18). Catalysed by anthranilate phosphoribosyltransferase: trpD (SATW20_13690).
Step 3: N-(5-Phospho-D-ribosyl)anthranilate <=> 1-(2-Carboxyphenylamino)-1-deoxy-D-ribulose 5-phosphate (R03509, EC 5.3.1.24). Catalysed by phosphoribosylanthranilate isomerase: trpF (SATW20_13710).
Step 4: 1-(2-Carboxyphenylamino)-1-deoxy-D-ribulose 5-phosphate <=> Indoleglycerol phosphate. 1-(2-Carboxyphenylamino)-1-deoxy-D-ribulose 5-phosphate <=> Indoleglycerol phosphate + CO2 + H2O (R03508, EC 4.1.1.48). Catalysed by indole-3-glycerol phosphate synthase: trpC (SATW20_13700).
Step 5: Indoleglycerol phosphate <=> L-Tryptophan. L-Serine + Indoleglycerol phosphate <=> L-Tryptophan + D-Glyceraldehyde 3-phosphate + H2O (R02722, EC 4.2.1.20). Catalysed by tryptophan synthase alpha chain: trpA (SATW20_13730); tryptophan synthase beta chain: trpB (SATW20_13720).

Reaction sequence 3:
Step 1: Chorismate <=> Prephenate (R01715, EC 5.4.99.5). Catalysed by chorismate mutase: SATW20_16370; 3-deoxy-7-phosphoheptulonate synthase / chorismate mutase: SATW20_17270.
Step 2: Prephenate => Phenylpyruvate. Prephenate <=> Phenylpyruvate + H2O + CO2 (R01373, EC 4.2.1.51). Catalysed by prephenate dehydratase: SATW20_19100.
Step 3: Phenylpyruvate <=> L-Phenylalanine. L-Phenylalanine + 2-Oxoglutarate <=> Phenylpyruvate + L-Glutamate (R00694, EC 2.6.1.9). Catalysed by histidinol-phosphate aminotransferase: SATW20_07990, SATW20_28140.

Reaction sequence 4:
Step 1: Chorismate <=> Prephenate. Reaction R01715 (SATW20_16370, SATW20_17270), as in step 1 of reaction sequence 3.
Step 2: Prephenate <=> 3-(4-Hydroxyphenyl)pyruvate. Prephenate + NAD+ <=> 3-(4-Hydroxyphenyl)pyruvate + CO2 + NADH + H+ (R01728, EC 1.3.1.12). Catalysed by prephenate dehydrogenase: SATW20_13650.
Step 3: 3-(4-Hydroxyphenyl)pyruvate <=> L-Tyrosine. L-Tyrosine + 2-Oxoglutarate <=> 3-(4-Hydroxyphenyl)pyruvate + L-Glutamate (R00734, EC 2.6.1.9). Catalysed by histidinol-phosphate aminotransferase: SATW20_07990, SATW20_28140.

Further reactions:
- L-Arogenate => L-Phenylalanine. L-Arogenate <=> L-Phenylalanine + H2O + CO2 (R00691, EC 4.2.1.51). Catalysed by prephenate dehydratase: SATW20_19100.
- Indoleglycerol phosphate <=> Indole. Indoleglycerol phosphate <=> Indole + D-Glyceraldehyde 3-phosphate (R02340, EC 4.2.1.20). Catalysed by tryptophan synthase alpha chain: trpA; tryptophan synthase beta chain: trpB.
- Indole => L-Tryptophan. L-Serine + Indole <=> L-Tryptophan + H2O (R00674, EC 4.2.1.20). Catalysed by tryptophan synthase alpha chain: trpA; tryptophan synthase beta chain: trpB.

This pathway is Phenylalanine, tyrosine and tryptophan biosynthesis - Staphylococcus aureus subsp. aureus TW20 (MRSA).
KEGG pathway suw00400
Class: Metabolism > Amino acid metabolism

Modules complete in this genome:
- Shikimate pathway, phosphoenolpyruvate + erythrose-4P => chorismate (M00022)
- Tryptophan biosynthesis, chorismate => tryptophan (M00023)
